iBmic (maureencarey/paradigm), a genome-scale metabolic model of an organism or community that the file does not name: subsystems with one or two reactions
The model file names no subsystems; reactions are grouped by the subsystem or pathway that their identifiers have in BiGG, VMH, KEGG or MetaCyc, so a group may be only a fragment of its pathway.

Biomass and maintenance functions
1. Nucleoside-triphosphatase (ATP) (NTP1), EC 3.6.3.3, 3.6.3.38, 3.6.3.28, 3.6.3.21, 3.6.3.32, 3.6.3.34, 3.6.3.31, 3.6.3.20, 3.6.3.47, 3.6.3.41, 3.6.4.3, 3.6.4.7, 3.6.3.51, 3.6.4.1, 3.6.4.11, 3.6.3.6, 3.6.3.26, 3.6.3.7, 3.6.3.4, 3.6.3.49, 3.6.4.6, 3.6.4.9, 3.6.3.11, 3.6.1.3, 3.6.3.22, 3.6.3.5, 3.6.3.29, 3.6.3.18, 3.6.3.42, 3.6.3.17, 3.6.3.44, 3.6.3.19, 3.6.3.2, 3.6.3.25, 3.6.3.14, 3.6.4.8, 3.6.3.43, 3.6.3.30, 3.6.3.23, 3.6.3.8, 3.6.3.37, 3.6.3.15, 3.6.3.48, 3.6.3.36, 3.6.3.12, 3.6.4.4, 3.6.3.27, 3.6.3.24, 3.6.3.52, 3.6.3.1, 3.6.4.5, 3.6.3.54, 3.6.3.39, 3.6.1.8, 3.6.4.13, 3.6.3.10, 3.6.3.16, 3.6.1.15, 3.6.1.5, 3.6.4.2, 3.6.3.33, 3.6.3.50, 3.6.3.35, 3.6.4.12, 3.6.3.9, 3.6.3.40, 3.6.4.10, 3.6.3.53, 3.6.3.46
   ATP + H2O => ADP + H+ + Phosphate  (cytoplasm)
2. ATP maintenance requirement (ATPM), EC 3.6.3.3, 3.6.3.38, 3.6.3.28, 3.6.3.21, 3.6.3.32, 3.6.3.34, 3.6.3.31, 3.6.3.20, 3.6.3.47, 3.6.3.41, 3.6.4.3, 3.6.4.7, 3.6.3.51, 3.6.4.1, 3.6.4.11, 3.6.3.6, 3.6.3.26, 3.6.3.7, 3.6.3.4, 3.6.3.49, 3.6.4.6, 3.6.4.9, 3.6.3.11, 3.6.1.3, 3.6.3.22, 3.6.3.5, 3.6.3.29, 3.6.3.18, 3.6.3.42, 3.6.3.17, 3.6.3.44, 3.6.3.19, 3.6.3.2, 3.6.3.25, 3.6.3.14, 3.6.4.8, 3.6.3.43, 3.6.3.30, 3.6.3.23, 3.6.3.8, 3.6.3.37, 3.6.3.15, 3.6.3.48, 3.6.3.36, 3.6.3.12, 3.6.4.4, 3.6.3.27, 3.6.3.24, 3.6.3.52, 3.6.3.1, 3.6.4.5, 3.6.3.54, 3.6.3.39, 3.6.1.8, 3.6.4.13, 3.6.3.10, 3.6.3.16, 3.6.1.15, 3.6.1.5, 3.6.4.2, 3.6.3.33, 3.6.3.50, 3.6.3.35, 3.6.4.12, 3.6.3.9, 3.6.3.40, 3.6.4.10, 3.6.3.53, 3.6.3.46
   ATP + H2O => ADP + H+ + Phosphate  (cytoplasm)
   Genes: BMR1_02g00285 or BMR1_02g01695 or BMR1_02g04100 or BmR1_04g05945 or BmR1_04g08040 or BmR1_04g08767

Aminosugars metabolism
1. N acetylglucosamine 6 phosphate synthase (ACGAM6PS), EC 2.3.1.4
   Acetyl-CoA + D-Glucosamine 6-phosphate => N-Acetyl-D-glucosamine 6-phosphate + CoA + H+  (cytoplasm)
   Genes: BmR1_04g09185
2. Phosphoacetylglucosamine mutase (ACGAMPM), EC 5.4.2.3
   N-Acetyl-D-glucosamine 6-phosphate => N-Acetyl-D-glucosamine 1-phosphate  (cytoplasm)

Teichoic acid biosynthesis
1. Glycerol-3-phosphate cytidylyltransferase (G3PCT), EC 2.7.7.39
   CTP + Glycerol 3-phosphate + H+ => CDPglycerol + Diphosphate  (cytoplasm)
2. Trans-hexaprenyltranstransferase (HEXTT), EC 2.5.1.-
   All trans Hexaprenyl diphosphate + Isopentenyl diphosphate => All-trans-Heptaprenyl diphosphate + Diphosphate  (cytoplasm)

Ubiquinone Biosynthesis
1. URFGTT, EC 2.1.1.201, 2.1.1.163
   2-Octaprenyl-6-methoxy-1,4-benzoquinone + S-Adenosyl-L-methionine => 2-Octaprenyl-3-methyl-6-methoxy-1,4-benzoquinone + S-Adenosyl-L-homocysteine + H+  (cytoplasm)

Gluconeogenesis
1. Pyruvate dehydrogenase (lipoamide) (PDHa), EC 1.2.4.1
   H+ + Lipoamide + Pyruvate => S-Acetyldihydrolipoamide + CO2  (cytoplasm)

Redox Metabolism
1. FRDO2r, EC 1.18.1.6
   Reduced adrenal ferredoxin + 2 NADP+ => Oxidized adrenal ferredoxin + 2 NADPH  (cytoplasm)
2. FRDO3r
   Reduced adrenal ferredoxin + 2 NAD+ => Oxidized adrenal ferredoxin + 2 NADH  (cytoplasm)

Cofactor recycling
1. Ferrocytochrome b5 recycle, cytosol (CY_focytb5_c)
   Ferricytochrome b5 => Ferrocytochrome b5  (cytoplasm)

Nitrogen metabolism
1. Nitrate reductase (NADH) (NITR), EC 1.7.1.1, 1.7.1.2
   H+ + NADH + Nitrate => H2O + NAD+ + Nitrite  (cytoplasm)
2. Ammonia:ferredoxin oxidoreductase (NO2Rc), EC 1.7.7.1
   6 Reduced ferredoxin + Nitrite => 6 Oxidized ferredoxin + 2 H2O + 4 H+ + Ammonium  (cytoplasm)

Pantothenate and CoA biosynthesis
1. ATP:pantothenoyl-L-cysteine 4'-phosphotransferase (APCPT), EC 2.7.1.33
   ATP + N-Pantothenoylcysteine => N-((R)-4-Phosphopantothenoyl)-L-cysteine + ADP + H+  (cytoplasm)
   Genes: BMR1_03g04645
2. ATP:pantetheine 4'-phosphotransferase (APNPT), EC 2.7.1.34, 2.7.1.33
   ATP + Pantetheine => ADP + H+ + Pantetheine 4'-phosphate  (cytoplasm)

Fatty Acid Degradation
1. Fatty acid  CoA ligase  octadecanoate (FACOAL180_2), EC 6.2.1.3
   ATP + CoA + Octadecanoate (n-C18:0) => AMP + Diphosphate + Stearyl CoA n C180CoA  (cytoplasm)
2. Fatty acid  CoA ligase  tetradecanoate (FACOAL140)
   ATP + CoA + Tetradecanoate (n-C14:0) => AMP + Diphosphate + Tetradecanoyl-CoA (n-C14:0CoA)  (cytoplasm)

Benzoate degradation
1. 3-oxoadipyl-CoA thiolase (3OXCOAT), EC 2.3.1.16, 2.3.1.174
   CoA + 3-Oxoadipyl-CoA => Acetyl-CoA + Succinyl-CoA  (cytoplasm)

ROS Detoxification
1. Superoxide dismutase (SPODM), EC 1.15.1.1
   2 H+ + 2 Superoxide anion => Hydrogen peroxide + O2  (cytoplasm)

Cofactor and Prosthetic Group Metabolism
1. Hydrogen peroxide reductase (thioredoxin) (THIORDXi), EC 1.11.1.16, 1.11.1.15
   Hydrogen peroxide + Reduced thioredoxin => 2 H2O + Oxidized thioredoxin  (cytoplasm)

Riboflavin metabolism
1. 2 5 diamino 6 ribitylamino 4 3H  pyrimidinone 5  phosphate deaminase (DRTPPD)
   2 5 diamino 6 ribitylamino 4 3H pyrimidinone 5 phosphate + H2O + H+ => 5-Amino-6-(5'-phosphoribitylamino)uracil + Ammonium  (cytoplasm)

Cofactor and Prosthetic Group Biosynthesis, Pantothenate and CoA Biosynthesis
1. ATP:pantetheine-4'-phosphate adenylyltransferase (APPAT), EC 2.7.7.3
   ATP + 2 H+ + Pantetheine 4'-phosphate => Dephospho-CoA + Diphosphate  (cytoplasm)

Starch and sucrose metabolism
1. ATP:D-fructose 6-phosphotransferase (ABFPT), EC 2.7.1.1, 2.7.1.4
   ATP + Beta-D-fructose => ADP + Beta-D-Fructose 6-phosphate + H+  (cytoplasm)
2. UDPglucose:D-glucose-6-phosphate 1-alpha-D-glucosyltransferase (UG6PGT), EC 2.4.1.15
   Alpha-D-glucose 6 phosphate + UDPglucose => H+ + Alpha,alpha'-Trehalose 6-phosphate + UDP  (cytoplasm)

Nucleotides and nucleic acids
1. Purine nucleoside phosphorylase  nebularine (PUNP8), EC 2.4.2.1
   H+ + Nebularine + Phosphate => Purine + Alpha-D-Ribose 1-phosphate  (cytoplasm)

Phosphate and sulfur
1. Sulfite reductase  NADPH2 (SULR_1), EC 1.8.1.2
   3 H2O + Hydrogen sulfide + 3 NADP+ => 4 H+ + 3 NADPH + Sulfite  (cytoplasm)

Methylglyoxal Metabolism
1. Hydroxyacylglutathione hydrolase (GLYOX), EC 3.1.2.6
   H2O + (R)-S-Lactoylglutathione => Reduced glutathione + H+ + D-Lactate  (cytoplasm)
2. Aldose reductase (methylglyoxal) (ALR2), EC 1.1.1.-
   H+ + Methylglyoxal + NADPH => Acetol cytosol + NADP+  (cytoplasm)

Other Amino Acid Metabolism
1. Glycylpeptide N tetradecanoyltransferase (GLPT), EC 2.3.1.97
   Glycylpeptide + Tetradecanoyl-CoA (n-C14:0CoA) => CoA + N Tetradecanoylglycylpeptide  (cytoplasm)

Phospholipid Metabolism
1. 5 diphosphoinositol 1 2 3 4 6 pentakisphosphate synthase (PMI12346PS), EC 2.7.4.21
   ATP + Myo-Inositol hexakisphosphate => ADP + 5 Diphosphoinositol pentakisphosphate  (cytoplasm)
2. Diphosphoinositol 1 3 4 6 tetrakisphosphate synthase (PMI1346PS)
   ATP + 1D myo Inositol 1 3 4 5 6 pentakisphosphate => ADP + Diphosphoinositol tetrakisphosphate  (cytoplasm)

Tetrahydrobiopterin
1. 6-pyruvoyltetrahydropterin synthase (PTHPS), EC 4.2.3.12
   2-Amino-4-hydroxy-6-(erythro-1,2,3-trihydroxypropyl)dihydropteridine triphosphate => 6-Pyruvoyl-5,6,7,8-tetrahydropterin + Inorganic triphosphate  (cytoplasm)
2. Sepiapterin reductase (SPR), EC 1.1.1.153
   6-Pyruvoyl-5,6,7,8-tetrahydropterin + 2 H+ + 2 NADPH => 2 NADP+ + Tetrahydrobiopterin  (cytoplasm)
   Genes: BMR1_01G00895

Polyprenyl Metabolism
1. Undecaprenyl-diphosphate synthase (UDPDPS)
   All trans Decaprenyl diphosphate + Isopentenyl diphosphate => Diphosphate + Undecaprenyl diphosphate  (cytoplasm)
2. 2C-methyl-D-erythritol 2,4 cyclodiphosphate dehydratase (MECDPDH)
   2-C-methyl-D-erythritol 2,4-cyclodiphosphate + H+ => 1-hydroxy-2-methyl-2-(E)-butenyl 4-diphosphate + H2O  (cytoplasm)

Phenylalanine metabolism
1. Phenylacetyl-CoA oxygenase/reductase (PHACOAOR)
   Hydrogen + O2 + Phenylacetyl-CoA => 1,2-Dihydroxy-1,2-dihydrophenylacetyl-CoA  (cytoplasm)

Carbohydrates and related molecules
1. FORAMD, EC 3.5.1.49
   Formamide + H2O => Formate + Ammonium  (cytoplasm)

Nitrite metabolism
1. NTRARz
   Nitrate + Reduced thioredoxin => H2O + Nitrite + Oxidized thioredoxin  (cytoplasm)

Transport of unknown mechanism
1. Inorganic phosphate exchange, diffusion (PIt)
   Phosphate [cytoplasm] => Phosphate [extracellular]

Terpenoid backbone biosynthesis
1. 2C-methyl-D-erythritol 2,4 cyclodiphosphate dehydratase (MECDPDH_syn)
   2-C-methyl-D-erythritol 2,4-cyclodiphosphate + NADPH => 1-hydroxy-2-methyl-2-(E)-butenyl 4-diphosphate + H2O + NADP+  (cytoplasm)

Alanine, aspartate and glutamate metabolism
1. Acetamidase (AMID_1), EC 3.5.1.4
   Acetamide + H2O => Acetate + H+ + Ammonium  (cytoplasm)

Valine, leucine, and isoleucine metabolism
1. 3-Methyl-2-oxobutanoate:lipoamide oxidoreductase(decarboxylating and acceptor-2-methylpropanoylating) (3M2OBLOXRD), EC 1.2.4.4
   3-Methyl-2-oxobutanoate + H+ + Lipoamide => S-(2-Methylpropanoyl)-dihydrolipoamide + CO2  (cytoplasm)
2. 3-isopropylmalate dehydratase (IPPMIa), EC 4.2.1.33
   3-Carboxy-2-hydroxy-4-methylpentanoate => 2-Isopropylmaleate + H2O  (cytoplasm)
   Genes: BMR1_03g04870 or BmR1_04g10010

Lipid Metabolism
1. 3-Methyl-2-oxopentanoate:lipoamide oxidoreductase(decarboxylating and acceptor-2-methylpropanoylating) (3M2OPLOXRD), EC 1.2.4.4
   (S)-3-Methyl-2-oxopentanoate + H+ + Lipoamide => S-(2-Methylbutanoyl)-dihydrolipoamide + CO2  (cytoplasm)

Translation
1. Pseudouridylate synthase (PSUDS)
   2 H+ + Alpha-D-Ribose 5-phosphate + Uracil => H2O + Pseudouridine 5 phosphate C9H11N2O9P  (cytoplasm)

Central Metabolism
1. Glycerol-3-phosphate dehydrogenase (FAD) (G3PD), EC 1.1.5.3, 1.1.99.5
   FAD + Glycerol 3-phosphate => Dihydroxyacetone phosphate + FADH2  (cytoplasm)
2. 3-oxoacid CoA-transferase (Succinyl-CoA: acetoacetate) (OCOAT1), EC 2.8.3.5
   Acetoacetate + Succinyl-CoA => Acetoacetyl-CoA + Succinate  (cytoplasm)
   Genes: BMR1_01G00615

Respiratory chain
1. BC10 new (BC10_new)
   2 Ferricytochrome c-553 [cytoplasm] + 2 H+ [cytoplasm] + Menaquinol 6 [cytoplasm] => 2 Ferrocytochrome c-553 [cytoplasm] + 4 H+ [extracellular] + Menaquinone 6 [cytoplasm]
2. FRDO, EC 1.18.1.2
   Reduced ferredoxin + NADP+ => Oxidized ferredoxin + H+ + NADPH  (cytoplasm)

Thiamin Biosynthesis
1. THZSN
   L-Cysteine + 1-deoxy-D-xylulose + L-Tyrosine => 4-Hydroxy-benzyl alcohol + 4-Methyl-5-(2-hydroxyethyl)-thiazole + CO2 + H2O + H+ + Ammonium + Pyruvate  (cytoplasm)

Vitamins and Cofactor Biosynthesis
1. 2C-methyl-D-erythritol 2,4 cyclodiphosphate dehydratase (MECDPDH4)
   2-C-methyl-D-erythritol 2,4-cyclodiphosphate + Ferredoxin (reduced form 4:2) + H+ => Ferredoxin (oxidized form 4:2) + 1-hydroxy-2-methyl-2-(E)-butenyl 4-diphosphate + H2O  (cytoplasm)
2. Acyl Carrier Protein Synthase (ACPS), EC 3.6.1.-
   CoA + H2O => 2 H+ + Pantetheine 4'-phosphate + Adenosine 3',5'-bisphosphate  (cytoplasm)
   Genes: BMR1_01G02928 or BMR1_02g01725 or BMR1_02g01910 or BMR1_02g01925 or BMR1_03g03070 or BMR1_03g03425

Biosynthesis of unsaturated fatty acids
1. Stearoyl-CoA delta9-desaturase (COA1819ZD9DS), EC 1.14.19.1
   2 Ferrocytochrome b5 + 2 H+ + O2 + Stearoyl-CoA (n-C18:0CoA) => 2 Ferricytochrome b5 + 2 H2O + (9Z)-octadecenoyl-coa  (cytoplasm)

Cofactor biosynthesis: Riboflavin biosynthesis
1. ATP:FMN adenylyltransferase (AFAT), EC 2.7.7.2
   ATP + FMN + 2 H+ => FAD + Diphosphate  (cytoplasm)

Alternate Carbon, Butanediol Metabolism
1. Acetoin dehydrogenase (ACTD2)
   R Acetoin + CoA + NAD+ => Acetaldehyde + Acetyl-CoA + H+ + NADH  (cytoplasm)

Peptidoglycan Metabolism
1. UDP-N-acetylglucosamine-N-acetylmuramyl-(pentapeptide)pyrophosphoryl-undecaprenol N-acetylglucosamine transferase (UAGPT2), EC 2.4.1.227
   Undecaprenyl-diphospho-N-acetylmuramoyl-L-alanyl-gamma-D-glutamyl-L-lysyl-D-alanyl-D-alanine + UDP-N-acetyl-D-glucosamine => H+ + Undecaprenyl-diphospho-N-acetylmuramoyl-(N-acetylglucosamine)-L-alanyl-gamma-D-glutamyl-L-lysyl-D-alanyl-D-alanine + UDP  (cytoplasm)
   Genes: BMR1_01G03040

Citrate cycle (TCA cycle)
1. Isocitrate:NADP+ oxidoreductase (decarboxylating) Citrate cycle (TCA cycle) EC:1.1.1.42 (r0422)
   Isocitrate + NADP+ => Oxalatosuccinate(3-) + H+ + NADPH  (cytoplasm)
   Genes: BMR1_02g03355 or BmR1_04g06330

CoA Catabolism
1. ATP:pantothenate 4-phosphotransferase Pantothenate and CoA biosynthesis EC:2.7.1.33 (r0679)
   N-[(R)-pantothenoyl]-L-cysteinate + ATP => N-((R)-4-Phosphopantothenoyl)-L-cysteine + ADP + H+  (cytoplasm)
   Genes: BMR1_02g03650 or BMR1_03g04645

Nicotinate and nicotinamide metabolism
1. Nicotinamide phosphoribosyltransferase (NAPT), EC 2.4.2.12
   NMN + Diphosphate => Nicotinamide + 5-Phospho-alpha-D-ribose 1-diphosphate  (cytoplasm)
   Genes: BMR1_03g01060

Pentose and glucuronate interconversions
1. UDP-glucuronate glucuronohydrolase (UDPGNP), EC 2.4.1.17
   H2O + UDP-D-glucuronate => D-Glucuronate + H+ + UDP  (cytoplasm)
   Genes: BMR1_03g02510

Urea cycle/amino group metabolism
1. HCO3 equilibration reaction, extracellular (HCO3Ee), EC 4.2.1.1
   CO2 + H2O => H+ + Bicarbonate  (extracellular)
   Genes: BMR1_03g02675

Butanoate metabolism
1. HCO3 equilibration reaction (HCO3E), EC 4.2.1.1
   CO2 + H2O => H+ + Bicarbonate  (cytoplasm)
   Genes: BMR1_03g02675

Drug metabolism - cytochrome P450
1. Didemethylcitalopram:oxygen oxidoreductase (deaminating) (DDMCITALOR), EC 1.4.3.4
   Didemethylcitalopram + H2O + O2 => Citalopram aldehyde + Hydrogen peroxide + Ammonium  (cytoplasm)
   Genes: BMR1_03g03470

Sulfite metabolism
1. Cyanide sulfurtransferase (CYANST), EC 2.8.1.1
   Hydrogen cyanide + Thiosulfate => H+ + Sulfite + Thiocyanate  (cytoplasm)
   Genes: BMR1_03g03940

Coenzymes and prosthetic groups
1. Heme B synthesis reaction (FCLT_2), EC 4.99.1.1
   Fe2+ + Protoporphyrin => H+ + Protoheme C34H30FeN4O4  (cytoplasm)
   Genes: BmR1_04g07290

Fatty acid synthesis
1. Butyrate Coenzyme A Ligase (HMR_0180)
   ATP + CoA + Decanoate (n-C10:0) => AMP + Decanoyl-CoA (n-C10:0CoA) + Diphosphate  (cytoplasm)

Secondary transporters
1. Major Facilitator(MFS) TCDB:2.A.1.14.6 (r2136)
   Sodium [extracellular] + Phosphate [extracellular] => Sodium [cytoplasm] + Phosphate [cytoplasm]

Pyruvate metabolism;Glyoxylate metabolism
1. (FeFe)-hydrogenase, cytoplasm (HYDA), EC 1.12.7.2, 1.12.99.-
   2 Reduced ferredoxin => 2 Oxidized ferredoxin + Hydrogen + 2 H+  (cytoplasm)

FUM transport
1. Succinate:fumarate antiporter (SUCFUMt)
   Fumarate [extracellular] + Succinate [cytoplasm] => Fumarate [cytoplasm] + Succinate [extracellular]

Carotenoid biosynthesis
1. Beta-carotene ketolase (BCAROKTc)
   Beta-Carotene + Reduced ferredoxin + O2 => Echinenone + Oxidized ferredoxin + H2O + 2 H+  (cytoplasm)

Carbon fixation
1. Carbonate dehydratase (HCO3 equilibration reaction), irreversible, chloroplast (HCO3Ehic), EC 4.2.1.1
   H+ + Bicarbonate => CO2 + H2O  (cytoplasm)
   Genes: BMR1_03g02675
2. Sedoheptulose 1,7-bisphosphate D-glyceraldehyde-3-phosphate-lyase (FBA3hic), EC 4.1.2.13
   Dihydroxyacetone phosphate + D-Erythrose 4-phosphate => Sedoheptulose 1,7-bisphosphate  (cytoplasm)

Transport, ABC system
1. Urea transport via ABC system (periplasm) (UREAabcppc)
   ATP [cytoplasm] + H2O [cytoplasm] + Urea CH4N2O [extracellular] => ADP [cytoplasm] + H+ [cytoplasm] + Phosphate [cytoplasm] + Urea CH4N2O [cytoplasm]

Transport, mitochondria
1. Deoxynucleotide carrier (dgtp), mitochondrial (DGTPtmc)
   => DGDP + DGTP + H+  (cytoplasm)

Starch metabolism
1. Glucose-1-phosphate adenylyltransferase (chloroplast) (GLPThic), EC 2.7.7.27
   ATP + D-Glucose 1-phosphate => ADPglucose + Diphosphate  (cytoplasm)
   Genes: BMR1_01G03400 or BMR1_02g00335

tRNA Metabolism
1. Glutamyl-tRNA synthetase (Gln) (GLUTRS_Glnc), EC 6.1.1.24
   ATP + L-Glutamate + TRNA(Gln) => AMP + L-Glutamyl-tRNA(Gln) + Diphosphate  (cytoplasm)

Transport, thylakoid lumen
1. Chlorophyllide a transport via ABC system, thylakoid lumen (CHLDA1tuc)
   ATP + H2O => ADP + Chlorophyllide a + H+ + Phosphate  (cytoplasm)
2. Chlorophyllide a transport via ABC system, thylakoid lumen (CHLDA2tuc)
   ATP + H2O => ADP + Chlorophyllide a + H+ + Phosphate  (cytoplasm)

Pyruvate metabolism;CO2 fixation
1. Pyruvate synthase (PYRShic), EC 1.2.7.1, 1.2.7.11
   CoA + 2 Oxidized ferredoxin + 3 H+ + Pyruvate => Acetyl-CoA + CO2 + 2 Reduced ferredoxin  (cytoplasm)

C5-Branched dibasic acid metabolism
1. Itaconate  CoA ligase  ADP forming   mitochondrial (ITCOALmc), EC 6.2.1.5
   ATP + CoA + Itaconate => ADP + Itaconyl CoA + Phosphate  (cytoplasm)

TCA cycle;CO2 fixation
1. Succinyl-CoA ligase (ADP-forming) (SUCLmc), EC 6.2.1.5
   ATP + CoA + H+ + Succinate => ADP + Phosphate + Succinyl-CoA  (cytoplasm)

Mannan Metabolism
1. Hydrolysis of glucomannan (GLCMAN6)
   Glucomannan (n=6 repeat units, glc beta-1,4 man) + 5 H2O => 2 D-Glucose + 4 D-Mannose  (cytoplasm)
2. Hydrolysis of glucomannan (extracellular) (GLCMAN600b_e)
   Glucomannan (n=600 repeat units, glc beta-1,4 man) + 99 H2O => 100 Glucomannan (n=6 repeat units, glc beta-1,4 man)  (extracellular)

Amino acid metabolism: Histidine metabolism
1. Histidine degradation to glu l (HISD_c)
   3 H2O + L-Histidine => Formamide + L-Glutamate + Ammonium  (cytoplasm)

Pyridoxine Metabolism
1. Pyridoxal oxidase (PYDXO), EC 1.4.3.5
   2 H2O + Ammonium + 0.5 O2 + Pyridoxal => 2 Hydrogen peroxide + Pyridoxamine  (cytoplasm)